iNcer (maureencarey/paradigm): Cofactor and Prosthetic Group Biosynthesis
Organism: an organism or community that the file does not name
30 reactions and 10 genes.
The model file names no subsystems; reactions are grouped by the subsystem or pathway that their identifiers have in BiGG, VMH, KEGG or MetaCyc, so a group may be only a fragment of its pathway.

reaction | equation | compartment | EC | gene rule | PMID
E4PD: Erythrose 4-phosphate dehydrogenase | D-Erythrose 4-phosphate + H2O + NAD+ → 4-Phospho-D-erythronate + 2 H+ + NADH | cytoplasm | 1.2.1.72 | - | -
GLUTRS: Glutamyl-tRNA synthetase | ATP + L-Glutamate + TRNA (Glu) → AMP + L-Glutamyl-tRNA(Glu) + Diphosphate | cytoplasm | 6.1.1.24, 6.1.1.17 | - | -
GTHOr: Glutathione oxidoreductase | Oxidized glutathione + H+ + NADPH → 2 Reduced glutathione + NADP+ | cytoplasm | 1.8.1.7 | AAJ76_220007313 or AAJ76_2000169623 or AAJ76_2000103198 | -
FALGTHLs: Formaldehyde glutathione ligase (spontaneous) | Formaldehyde + Reduced glutathione → Hydroxymethylglutathione | cytoplasm | 4.4.1.22 | AAJ76_200026784 | -
MPTSS: Molybdopterin synthase sulfurylase | ATP + H+ + MoaD Protein with carboxylate → MoaD Protein with bound AMP + Diphosphate | cytoplasm | - | - | -
MOADSUx: MoaD sulfuration (nadh, assumed) | IscS with bound sulfur + MoaD Protein with bound AMP + NADH → AMP + IscS sulfur acceptor protein + MoaD Protein with thiocarboxylate + NAD+ | cytoplasm | - | - | -
ICYSDS: ISC Cysteine desulfuration | L-Cysteine + IscS sulfur acceptor protein → L-Alanine + IscS with bound sulfur | cytoplasm | - | - | -
AOXSr: 8-amino-7-oxononanoate synthase | L-Alanine + H+ + Pimeloyl-CoA → 8-Amino-7-oxononanoate + CO2 + CoA | cytoplasm | 2.3.1.47 | - | -
I2FE2SS: ISC [2Fe-2S] Synthesis | FADH2 + 2 Fe2+ + 2 IscS with bound sulfur + IscU scaffold protein → FAD + 6 H+ + 2 IscS sulfur acceptor protein + IscU with bound [2Fe-2S] cluster | cytoplasm | - | - | -
I2FE2SS2: ISC [2Fe-2S] Synthesis II | FADH2 + 2 Fe2+ + 2 IscS with bound sulfur + IscU with bound [2Fe-2S] cluster → FAD + 6 H+ + 2 IscS sulfur acceptor protein + IscU with two bound [2Fe-2S] clusters | cytoplasm | - | - | -
I4FE4SR: ISC [4Fe-4S] Reduction | FADH2 + 2 H+ + IscU with two bound [2Fe-2S] clusters → FAD + IscU with bound [4Fe-4S] cluster | cytoplasm | - | - | -
I4FE4ST: ISC [4Fe-4S] Transfer | 4 H+ + IscU with bound [4Fe-4S] cluster → [4Fe-4S] iron-sulfur cluster + IscU scaffold protein | cytoplasm | - | - | -
I2FE2SR: ISC [2Fe-2S] regeneration | [2Fe-1S] desulfurated iron-sulfur cluster + IscS with bound sulfur + IscU scaffold protein → 4 H+ + IscS sulfur acceptor protein + IscU with bound [2Fe-2S] cluster | cytoplasm | - | - | -
I2FE2ST: ISC [2Fe-2S] Transfer | 4 H+ + IscU with bound [2Fe-2S] cluster → [2Fe-2S] iron-sulfur cluster + IscU scaffold protein | cytoplasm | - | - | -
THZPSN3: Thiazole phosphate synthesis | ATP + Dehydroglycine + 1-deoxy-D-xylulose 5-phosphate + H+ + IscS with bound sulfur + NADPH → 4-Methyl-5-(2-phosphoethyl)-thiazole + AMP + CO2 + 2 H2O + IscS sulfur acceptor protein + NADP+ + Diphosphate | cytoplasm | - | - | -
NADK: NAD kinase | ATP + NAD+ → ADP + H+ + NADP+ | cytoplasm | 2.7.1.23 | - | -
PANTS: Pantothenate synthase | Beta-Alanine + ATP + (R)-Pantoate → AMP + H+ + (R)-Pantothenate + Diphosphate | cytoplasm | 6.3.2.1 | - | -
THZPSN: Thiazole phosphate synthesis | ATP + L-Cysteine + 1-deoxy-D-xylulose 5-phosphate + L-Tyrosine → 4-Hydroxy-benzyl alcohol + 4-Methyl-5-(2-phosphoethyl)-thiazole + L-Alanine + AMP + CO2 + H2O + H+ + Diphosphate | cytoplasm | - | - | -
FLVR: Flavin reductase | H+ + NADPH + Riboflavin C17H20N4O6 → NADP+ + Reduced riboflavin | cytoplasm | 1.5.1.30, 1.5.1.41 | - | -
FMNRx2: FMN reductase | FMN + H+ + NADPH → Reduced FMN + NADP+ | cytoplasm | 1.5.1.38, 1.5.1.39, 1.5.1.- | - | -
IPDDI: Isopentenyl-diphosphate D-isomerase | Isopentenyl diphosphate → Dimethylallyl diphosphate | cytoplasm | 5.3.3.2 | - | -
DMATT: Dimethylallyltranstransferase | Dimethylallyl diphosphate + Isopentenyl diphosphate → Geranyl diphosphate + Diphosphate | cytoplasm | 2.5.1.1 | AAJ76_1000186637 or AAJ76_3700034885 | -
GRTT: Geranyltranstransferase | Geranyl diphosphate + Isopentenyl diphosphate → Farnesyl diphosphate + Diphosphate | cytoplasm | 2.5.1.10 | - | -
UDCPDPS: Undecaprenyl diphosphate synthase | Farnesyl diphosphate + 8 Isopentenyl diphosphate → 8 Diphosphate + Undecaprenyl diphosphate | cytoplasm | 2.5.1.31 | - | -
FADRx2: FAD reductase | FAD + H+ + NADPH → FADH2 + NADP+ | cytoplasm | 1.5.1.30, 1.5.1.45 | - | -
GLUCYS: Gamma-glutamylcysteine synthetase | ATP + L-Cysteine + L-Glutamate → ADP + Gamma-L-Glutamyl-L-cysteine + H+ + Phosphate | cytoplasm | 6.3.2.2 | - | -
DNTPPA: Dihydroneopterin triphosphate pyrophosphatase | 2-Amino-4-hydroxy-6-(erythro-1,2,3-trihydroxypropyl)dihydropteridine triphosphate + H2O → Dihydroneopterin monophosphate + H+ + Diphosphate | cytoplasm | 3.6.1.67 | - | -
DNMPPA: Dihydroneopterin monophosphate dephosphorylase | Dihydroneopterin monophosphate + H2O → Dihydroneopterin + Phosphate | cytoplasm | 3.6.1.- | - | -
SUCBZL: O-succinylbenzoate-CoA ligase | ATP + CoA + O-Succinylbenzoate → AMP + Diphosphate + O-Succinylbenzoyl-CoA | cytoplasm | 6.2.1.26 | - | -
TDP: Thiamin pyrophosphatase | H2O + Thiamine diphosphate → H+ + Phosphate + Thiamin monophosphate | cytoplasm | 3.6.1.-, 3.6.1.15 | AAJ76_4000129006 or AAJ76_900088613 or AAJ76_3200044025 or AAJ76_3600037707 | -

Genes: AAJ76_220007313, AAJ76_2000169623, AAJ76_2000103198, AAJ76_1000186637, AAJ76_3700034885, AAJ76_200026784, AAJ76_4000129006, AAJ76_900088613, AAJ76_3200044025, AAJ76_3600037707